One subsystem of AGORA2 Helicobacter pylori GAM115Ai, a genome-scale metabolic model of Helicobacter pylori GAM115Ai, version 2.01: 19 reactions and 8 genes.
Reactions are grouped by the subsystem they have in other AGORA2 strains.

reaction | equation | compartment | EC | gene rule | PMID
S-adenosylmethione:2-demthylmenaquinone methyltransferase (menaquinone 8) | 2-Demethylmenaquinone 8 + S-Adenosyl-L-methionine <=> S-Adenosyl-L-homocysteine + proton + Menaquinone 8 | cytoplasm | - | 1159025.3.1306.peg | -
Chorismate dehydratase | chorismate => 3-[(1-Carboxyvinyl)oxy]benzoate + Water | cytoplasm | - | 1159025.3.1003.peg | -
Aminodeoxyfutalosine synthase | 3-[(1-Carboxyvinyl)oxy]benzoate + S-Adenosyl-L-methionine + Water => 6-Amino-6-deoxyfutalosine + Bicarbonate + L-methionine | cytoplasm | - | 1159025.3.605.peg | -
Aminodeoxyfutalosine deaminase | 6-Amino-6-deoxyfutalosine + Water => Futalosinate + Ammonium | cytoplasm | - | 1159025.3.238.peg | -
Futalosine hydrolase | Futalosinate + Water => Dehypoxanthine futalosinate + Hypoxanthine | cytoplasm | - | 1159025.3.238.peg | -
Dehypoxanthine futalosine:S-adenosyl-L-methionine oxidoreductase (cyclizing) | S-Adenosyl-L-methionine + Dehypoxanthine futalosinate => Cyclic dehypoxanthine futalosine + 5-Deoxyadenosine + proton + L-methionine | cytoplasm | - | 1159025.3.607.peg | -
1,4-dihydroxy-6-naphthoate synthase (predicted reaction) | Cyclic dehypoxanthine futalosine => 1,4-dihydroxy-6-naphthoate + D-Glyceraldehyde | cytoplasm | - | 1159025.3.913.peg | -
1,4-dihydroxy-6-naphthoate octaprenyltransferase (predicted reaction) | 1,4-dihydroxy-6-naphthoate + proton + all-trans-Octaprenyl diphosphate => 2-Demethylmenaquinol 8 + Carbon dioxide + Diphosphate | cytoplasm | - | 1159025.3.170.peg or 1159025.3.1391.peg | -
S-adenosylmethione:2-demthylmenaquinole methyltransferase (menaquinone 8) | 2-Demethylmenaquinol 8 + S-Adenosyl-L-methionine => S-Adenosyl-L-homocysteine + proton + Menaquinol 8 | cytoplasm | 2.1.1.163 | - | -
Aminodeoxyfutalosine nucleosidase | 6-Amino-6-deoxyfutalosine + Water => Adenine + Dehypoxanthine futalosinate + proton | cytoplasm | - | 1159025.3.238.peg | -
Chorismate pyruvate lyase | chorismate => 4-hydroxybenzoate + Pyruvate | cytoplasm | 4.1.3.40 | - | -
Hydroxybenzoate octaprenyltransferase | 4-hydroxybenzoate + all-trans-Octaprenyl diphosphate => 3-Octaprenyl-4-hydroxybenzoate + Diphosphate | cytoplasm | 2.5.1.39 | - | -
Octaprenyl-hydroxybenzoate decarboxylase | 3-Octaprenyl-4-hydroxybenzoate + proton => 2-Octaprenylphenol + Carbon dioxide | cytoplasm | 4.1.1.- | - | -
2-Octaprenylphenol hydroxylase (anaerobic) | 2-Octaprenylphenol + 2 ATP + 3 Water + Nicotinamide adenine dinucleotide => 2-Octaprenyl-6-hydroxyphenol + 2 ADP + 3 proton + Nicotinamide adenine dinucleotide - reduced + 2 hydrogenphosphate | cytoplasm | - | - | -
2-octaprenyl-6-hydroxyphenol methylase | 2-Octaprenyl-6-hydroxyphenol + S-Adenosyl-L-methionine => 2-Octaprenyl-6-methoxyphenol + S-Adenosyl-L-homocysteine + proton | cytoplasm | 2.1.1.222, 2.1.1.64 | - | -
2-octaprenyl-6-methoxyphenol hydroxylase (anaerobic) | 2-Octaprenyl-6-methoxyphenol + 2 ATP + 3 Water + Nicotinamide adenine dinucleotide => 2-Octaprenyl-6-methoxy-1,4-benzoquinol + 2 ADP + 3 proton + Nicotinamide adenine dinucleotide - reduced + 2 hydrogenphosphate | cytoplasm | 1.14.13.- | - | -
2-Octaprenyl-6-methoxy-benzoquinol methylase | 2-Octaprenyl-6-methoxy-1,4-benzoquinol + S-Adenosyl-L-methionine => 2-Octaprenyl-3-methyl-6-methoxy- 1,4-benzoquinol + S-Adenosyl-L-homocysteine + proton | cytoplasm | 2.1.1.201 | - | -
2-Octaprenyl-3-methyl-6-methoxy-1,4-benzoquinol hydroxylase (anaerobic) | 2-Octaprenyl-3-methyl-6-methoxy- 1,4-benzoquinol + 2 ATP + 3 Water + Nicotinamide adenine dinucleotide => 2-Octaprenyl-3-methyl-5-hydroxy-6-methoxy-1,4-benzoquinol + 2 ADP + 3 proton + Nicotinamide adenine dinucleotide - reduced + 2 hydrogenphosphate | cytoplasm | 1.14.13.- | - | -
3-Dimethylubiquinonol 3-methyltransferase | 2-Octaprenyl-3-methyl-5-hydroxy-6-methoxy-1,4-benzoquinol + S-Adenosyl-L-methionine => S-Adenosyl-L-homocysteine + proton + Ubiquinol-8 | cytoplasm | 2.1.1.64 | - | -

Genes: 1159025.3.238.peg, 1159025.3.605.peg, 1159025.3.1306.peg, 1159025.3.1003.peg, 1159025.3.170.peg, 1159025.3.1391.peg, 1159025.3.913.peg, 1159025.3.607.peg

Subsystem: Ubiquinone and other terpenoid-quinone biosynthesis